One subsystem of UTI89 (PaulineGHG/aucomana), a genome-scale metabolic model of an organism or community that the file does not name: 5 reactions and 12 genes.

reaction | equation | compartment | EC | gene rule | PMID
hypothetical protein | β-D-fructose 1,6-bisphosphate <=> glycerone phosphate + D-glyceraldehyde 3-phosphate | cytosol | - | (UTI89_C3308) or (UTI89_C2371) or (UTI89_C1969) or (UTI89_C4005) or (UTI89_C4203) | -
glyceraldehyde-3-phosphate dehydrogenase A | D-glyceraldehyde 3-phosphate + phosphate + NAD+ <=> H+ + 3-phospho-D-glyceroyl phosphate + NADH | cytosol | - | (UTI89_C1638) or (UTI89_C1975) | -
phosphoglycerate kinase | 3-phospho-D-glycerate + ATP <=> 3-phospho-D-glyceroyl phosphate + ADP | cytosol | - | UTI89_C3309 | -
fructose-1,6-bisphosphatase | β-D-fructose 1,6-bisphosphate + H2O => phosphate + β-D-fructofuranose 6-phosphate | cytosol | - | (UTI89_C4836) or (UTI89_C4509) or (UTI89_C0764) | -
glucose-6-phosphate isomerase | D-glucopyranose 6-phosphate <=> β-D-fructofuranose 6-phosphate | cytosol | - | UTI89_C4593 | -

Subsystem: sucrose biosynthesis I (from photosynthesis)